A KEGG organism pathway
Organism: Listeria monocytogenes J1-220 (serotype 4b) (Prokaryotes > Bacteria > Bacilli > Listeria)
The steps and any description are KEGG's general ones. This genome's genes are matched to them by orthology.

Reaction sequence 1:
1. Pyruvate + Thiamin diphosphate => 2-(alpha-Hydroxyethyl)thiamine diphosphate. Pyruvate + Thiamin diphosphate <=> 2-(alpha-Hydroxyethyl)thiamine diphosphate + CO2 (R00014, EC 1.2.4.1). Catalysed by pyruvate dehydrogenase E1 component subunit alpha: pdhA (LM1816_12527); pyruvate dehydrogenase E1 component subunit beta: LM1816_12532.
2. 2-(alpha-Hydroxyethyl)thiamine diphosphate + Enzyme N6-(lipoyl)lysine <=> [Dihydrolipoyllysine-residue acetyltransferase] S-acetyldihydrolipoyllysine + Thiamin diphosphate (R03270, EC 1.2.4.1). Catalysed by pyruvate dehydrogenase E1 component subunit alpha: pdhA; pyruvate dehydrogenase E1 component subunit beta: LM1816_12532.
3. [Dihydrolipoyllysine-residue acetyltransferase] S-acetyldihydrolipoyllysine <=> Acetyl-CoA + Enzyme N6-(dihydrolipoyl)lysine. Acetyl-CoA + Enzyme N6-(dihydrolipoyl)lysine <=> CoA + [Dihydrolipoyllysine-residue acetyltransferase] S-acetyldihydrolipoyllysine (R02569, EC 2.3.1.12). Catalysed by pyruvate dehydrogenase E2 component (dihydrolipoyllysine-residue acetyltransferase): LM1816_12537.
  Alternative to steps 1-3: Pyruvate => Acetyl-CoA. Pyruvate + CoA + NAD+ <=> Acetyl-CoA + CO2 + NADH + H+ (R00209, EC 1.2.1.104). Catalysed by pyruvate dehydrogenase E1 component subunit alpha: pdhA; pyruvate dehydrogenase E1 component subunit beta: LM1816_12532; dihydrolipoyl dehydrogenase: lpdA (LM1816_12542), lpdA (LM1816_15547); pyruvate dehydrogenase E2 component (dihydrolipoyllysine-residue acetyltransferase): LM1816_12537. Alternatively: 2 Reduced ferredoxin + Acetyl-CoA + CO2 + 2 H+ <=> 2 Oxidized ferredoxin + Pyruvate + CoA (R01196, EC 1.2.7.1). Catalysed by pyruvate-ferredoxin/flavodoxin oxidoreductase: nifJ (LM1816_16325). Alternatively: Pyruvate + CoA + Oxidized flavodoxin <=> Acetyl-CoA + CO2 + Reduced flavodoxin (R10866, EC 1.2.8.1). Catalysed by pyruvate-ferredoxin/flavodoxin oxidoreductase: nifJ.
4. Enzyme N6-(dihydrolipoyl)lysine <=> Enzyme N6-(lipoyl)lysine. Enzyme N6-(dihydrolipoyl)lysine + NAD+ <=> Enzyme N6-(lipoyl)lysine + NADH + H+ (R07618, EC 1.8.1.4). Catalysed by dihydrolipoyl dehydrogenase: lpdA.

Reaction sequence 2:
1. Acetyl-CoA <=> Acetyl phosphate. Acetyl-CoA + Orthophosphate <=> CoA + Acetyl phosphate (R00230, EC 2.3.1.8). Catalysed by phosphate acetyltransferase: pta (LM1816_07583).
2. Acetyl phosphate <=> Acetate. ATP + Acetate <=> ADP + Acetyl phosphate (R00315, EC 2.7.2.1). Catalysed by acetate kinase: LM1816_08268, LM1816_12732.

Further reactions:
  Pyruvate <=> Phosphoenolpyruvate. ATP + Pyruvate + Orthophosphate <=> AMP + Phosphoenolpyruvate + Diphosphate (R00206, EC 2.7.9.1). Catalysed by pyruvate, orthophosphate dikinase: ppdK (LM1816_11527).
  Phosphoenolpyruvate => Pyruvate. ATP + Pyruvate <=> ADP + Phosphoenolpyruvate (R00200, EC 2.7.1.40). Catalysed by pyruvate kinase: pyk (LM1816_12677).
  Pyruvate => Acetyl phosphate. Pyruvate + Orthophosphate + Oxygen <=> Acetyl phosphate + Hydrogen peroxide + CO2 (R00207, EC 1.2.3.3). Catalysed by pyruvate oxidase: LM1816_00575.
  Acetyl phosphate => Acetate. Acetyl phosphate + H2O <=> Acetate + Orthophosphate (R00317, EC 3.6.1.7). Catalysed by acylphosphatase: LM1816_04728.
  Acetyl-CoA + Formate <=> Pyruvate. Acetyl-CoA + Formate <=> CoA + Pyruvate (R00212, EC 2.3.1.54). Catalysed by formate C-acetyltransferase: pflB (LM1816_12917), pflB (LM1816_17455).
  Acetate <=> Acetyl adenylate. ATP + Acetate <=> Diphosphate + Acetyl adenylate (R00316, EC 6.2.1.1). Catalysed by acetyl-CoA synthetase: LM1816_16835.
  Acetyl adenylate <=> Acetyl-CoA. Acetyl adenylate + CoA <=> AMP + Acetyl-CoA (R00236, EC 6.2.1.1). Catalysed by acetyl-CoA synthetase: LM1816_16835.
  Acetyl-CoA => Acetoacetyl-CoA. 2 Acetyl-CoA <=> CoA + Acetoacetyl-CoA (R00238, EC 2.3.1.9). Catalysed by acetyl-CoA C-acetyltransferase: LM1816_05925.
  (S)-Malate <=> Pyruvate. (S)-Malate + NAD+ <=> Pyruvate + CO2 + NADH + H+ (R00214, EC 1.1.1.38). Catalysed by malate dehydrogenase (oxaloacetate-decarboxylating): maeA (LM1816_11802).
  Pyruvate => Oxaloacetate. ATP + Pyruvate + HCO3- <=> ADP + Orthophosphate + Oxaloacetate (R00344, EC 6.4.1.1). Catalysed by pyruvate carboxylase: LM1816_12617.
  Acetyl-CoA => Malonyl-CoA. ATP + Acetyl-CoA + HCO3- <=> ADP + Orthophosphate + Malonyl-CoA (R00742, EC 6.4.1.2). Catalysed by acetyl-CoA carboxylase, biotin carboxylase subunit: accC (LM1816_15472); acetyl-CoA carboxylase carboxyl transferase subunit alpha: accA (LM1816_12687); acetyl-CoA carboxylase carboxyl transferase subunit beta: LM1816_12692; acetyl-CoA carboxylase biotin carboxyl carrier protein: accB (LM1816_17770).
  Acetyl-CoA <=> Acetate. Acetyl-CoA + Propanoate <=> Acetate + Propanoyl-CoA (R00928, EC 2.8.3.1). Catalysed by propionate CoA-transferase: LM1816_07988.
  Acetyl-CoA => alpha-Isopropylmalate. alpha-Isopropylmalate + CoA <=> Acetyl-CoA + 3-Methyl-2-oxobutanoic acid + H2O (R01213, EC 2.3.3.13). Catalysed by 2-isopropylmalate synthase: LM1816_12157.
  Phosphoenolpyruvate => Pyruvate. Nucleoside triphosphate + Pyruvate <=> NDP + Phosphoenolpyruvate (R02320, EC 2.7.1.40). Catalysed by pyruvate kinase: pyk.
  (S)-Malate <=> Fumarate. (S)-Malate <=> Fumarate + H2O (R01082, EC 4.2.1.2). Catalysed by fumarate hydratase, class II: fumC (LM1816_10332).
  (S)-Lactate <=> Pyruvate. (S)-Lactate + NAD+ <=> Pyruvate + NADH + H+ (R00703, EC 1.1.1.27). Catalysed by L-lactate dehydrogenase: LM1816_16635, LM1816_09732, LM1816_06590.
  Acetaldehyde <=> Acetyl-CoA. Acetaldehyde + CoA + NAD+ <=> Acetyl-CoA + NADH + H+ (R00228, EC 1.2.1.10). Catalysed by acetaldehyde dehydrogenase (acetylating): LM1816_08323; acetaldehyde dehydrogenase / alcohol dehydrogenase: adhE (LM1816_17620).
  Ethanol <=> Acetaldehyde. Ethanol + NAD+ <=> Acetaldehyde + NADH + H+ (R00754, EC 1.1.1.1). Catalysed by acetaldehyde dehydrogenase / alcohol dehydrogenase: adhE.
  (R)-S-Lactoylglutathione => (R)-Lactate. (R)-S-Lactoylglutathione + H2O <=> Glutathione + (R)-Lactate (R01736, EC 3.1.2.6). Catalysed by hydroxyacylglutathione hydrolase: LM1816_07963.
  Methylglyoxal <=> (S)-Lactaldehyde. (S)-Lactaldehyde + NADP+ <=> Methylglyoxal + NADPH + H+ (R02260, EC 1.1.1.283). Catalysed by methylglyoxal/glyoxal reductase: LM1816_04993.
  (R)-S-Lactoylglutathione <=> Methylglyoxal. (R)-S-Lactoylglutathione <=> Glutathione + Methylglyoxal (R02530, EC 4.4.1.5). Catalysed by lactoylglutathione lyase: LM1816_01572, LM1816_07968, LM1816_11537.

Compounds on the reference map, across all species:
Pyruvate; Acetyl-CoA; Acetate; Oxaloacetate; Succinate; Formate; Thiamin diphosphate; Phosphoenolpyruvate; Malonyl-CoA; Acetaldehyde; Fumarate; (S)-Malate; (S)-Lactate; Acetyl phosphate; (R)-Lactate; Acetoacetyl-CoA; (S)-Lactaldehyde; Ethanol; Methylglyoxal; (R)-Lactaldehyde; (R)-2-Hydroxybutane-1,2,4-tricarboxylate; (R)-2-Ethylmalate; alpha-Isopropylmalate; Acetylenedicarboxylate; (R)-S-Lactoylglutathione; 2-Hydroxyethylenedicarboxylate; 2-(alpha-Hydroxyethyl)thiamine diphosphate; Acetyl adenylate; 2-Propylmalate; Enzyme N6-(lipoyl)lysine; Enzyme N6-(dihydrolipoyl)lysine; [Dihydrolipoyllysine-residue acetyltransferase] S-acetyldihydrolipoyllysine

The pathway described above: Pyruvate metabolism - Listeria monocytogenes J1-220 (serotype 4b)
KEGG pathway lmoz00620
Class: Metabolism > Carbohydrate metabolism

Modules complete in this genome:
  Phosphate acetyltransferase-acetate kinase pathway, acetyl-CoA => acetate (M00579)
  Pyruvate oxidation, pyruvate => acetyl-CoA (M00307)

Related pathways:
  Glycolysis / Gluconeogenesis; Citrate cycle (TCA cycle); Fatty acid biosynthesis; Alanine, aspartate and glutamate metabolism; Glycine, serine and threonine metabolism; Valine, leucine and isoleucine biosynthesis; Lysine biosynthesis; Glyoxylate and dicarboxylate metabolism; Propanoate metabolism; Butanoate metabolism; Nicotinate and nicotinamide metabolism
